Vitamin B2 metabolism in Enterococcus faecalis ERV63
Subsystem of AGORA2 Enterococcus faecalis ERV63, a genome-scale metabolic model of Enterococcus faecalis ERV63, version 2.01. It holds 7 reactions and 13 genes.

1. diaminohydroxyphosphoribosylaminopyrimidine deaminase (DHPPDA), EC 3.5.4.26
   2,5-Diamino-6-hydroxy-4-(5-phosphoribosylamino)-pyrimidine + H2O + H+ → 5-Amino-6-(5-phosphoribosylamino)uracil + Ammonium  (cytosol)
   Genes: WP_002380594.1
   MetaNetX MNXR82287

2. Ferroxidase (FERO), EC 1.16.3.1
   4 Fe2+ + 4 H+ + O2 → 4 Fe3+ + 2 H2O  (cytosol)
   Genes: HMPREF1336_RS14880 or HMPREF1336_RS05465
   MetaNetX MNXR2250

3. GTP diphosphokinase (GTPDPK), EC 2.7.6.5
   ATP + GTP → AMP + Guanosine 3-diphosphate 5-triphosphate + H+  (cytosol)
   Genes: HMPREF1336_RS13195 or (WP_002357079.1 or HMPREF1336_RS17840 or WP_002356482.1 or WP_002381475.1)
   MetaNetX MNXR69192

4. 5-Nucleotidase (dTMP) (NTD5_a), EC 3.1.3.35, 3.1.3.5, 3.1.3.89
   H2O + NMN → phosphate + N-Ribosylnicotinamide  (cytosol)
   Genes: WP_002415851.1 or HMPREF1336_RS16970
   MetaNetX MNXR15016

5. Riboflavin Kinase (RBFK), EC 2.7.1.26
   ATP + Riboflavin → ADP + FMN + H+  (cytosol)
   Genes: 1134793.3.1095_17_19.peg
   KEGG R00549; MetaNetX MNXR103429

6. FMN Adenylyltransferase (FMNAT), EC 2.7.7.2
   ATP + FMN + H+ → FAD + Diphosphate  (cytosol)
   Genes: 1134793.3.1095_17_19.peg
   Rhea 17240; KEGG R00161; MetaNetX MNXR95501

7. FMN reductase (FMNRx), EC 1.5.1.29
   FMN + H+ + NADH → Reduced FMN + NAD+  (cytosol)
   Genes: WP_002357432.1 or WP_002382195.1
   MetaNetX MNXR69003

Genes: WP_002380594.1, HMPREF1336_RS14880, HMPREF1336_RS05465, 1134793.3.1095_17_19.peg, WP_002357432.1, WP_002382195.1, HMPREF1336_RS13195, WP_002357079.1, HMPREF1336_RS17840, WP_002356482.1, WP_002381475.1, WP_002415851.1, HMPREF1336_RS16970